Bifidobacterium longum infantis ATCC 15697 (SysBioengLab/iLR578), a genome-scale metabolic model of Bifidobacterium longum subsp. infantis: subsystems with one or two reactions

Tropane, piperidine and pyridine alkaloid biosynthesis
1. 2-Aminoadipate 6-semialdehyde (AADSACYCL), EC 1.2.1.31, 1.4.1.18
   L-allysine → H2O + H+ + 1-piperideine-6-carboxylate  (cytosol)

Glutathione metabolism
1. Alanyl Aminopeptidase (Cys-Gly) (AMPTASECG), EC 3.4.11.1, 3.4.11.2, 3.4.11.23, 3.4.13.-, 3.4.13.18
   L-cysteinylglycine + H2O → L-cysteine + Glycine  (cytosol)
   Genes: Blon_1991 or Blon_2032 or Blon_0593

Biotin metabolism
1. biotin-[acetyl-CoA-carboxylase] ligase, irreversible (BACCLi), EC 6.2.1.11, 6.3.4.9, 6.3.4.10, 6.3.4.11, 6.3.4.15
   Biotinyl-5-AMP + Diphosphate → ATP + Biotin + H+  (cytosol)
   Genes: Blon_2288
2. biotin-carboxyl-carrier-protein:carbon-dioxide ligase (ADP-forming) (BTNCLi)
   Holocarboxylase (biotin covalent bound to Lys residue of apoC) + ATP + Bicarbonate → ADP + Carboxybiotin-carboxyl-carrier protein + H+ + phosphate  (cytosol)
   Genes: Blon_2286 and Blon_2288

Nitrogen metabolism
1. carbamate hydro-lyase (CBMTHL2), EC 4.2.1.104
   Carbamate + 2 H+ ⇌ CO2 + Ammonium  (cytosol)

tRNA Charging
1. Glutamyl-tRNA synthetase (GLUTRS), EC 6.1.1.17
   ATP + L-glutamate(1-) + tRNA (Glu) → AMP + L-Glutamyl-tRNA(Glu) + Diphosphate  (cytosol)
   Genes: Blon_0191

Tetrahydrobiopterin metabolism
1. GTP Cyclohydrolase I (GTPCI), EC 3.5.4.16
   GTP + H2O → 7,8-dihydroneopterin 3-triphosphate(4-) + Formate + H+  (cytosol)
   Genes: Blon_0550

Miscellaneous
1. Carboxylic Acid Dissociation (H2CO3D), EC 4.2.1.1
   CO2 + H2O ⇌ H+ + Bicarbonate  (cytosol)
   Genes: Blon_0034

Oxidative phosphorylation
1. Inorganic Diphosphatase (PPA), EC 3.6.1.1
   H2O + Diphosphate → H+ + 2 phosphate  (cytosol)
   Genes: Blon_0281

Lipoate metabolism
1. RE1944 (RE1944C), EC 2.3.1.65
   ATP + Lipoate ⇌ lipoyl-AMP(1-) + Diphosphate  (cytosol)
   Genes: Blon_2069

Others
1. RE3351C
   5-Hydroxyisourate + H2O ⇌ (R)-Allantoin + CO2  (cytosol)
2. Peptide-methionine thioredoxin-disulfide S-oxidoreductase (TRDOXOX)
   H2O + Peptide-L-methionine + Oxidized thioredoxin ⇌ Peptide-L-methionine (R)-S-oxide + Reduced thioredoxin  (cytosol)
   Genes: Blon_0089

Nucleotide sugar metabolism
1. DTDPglucose 4, 6-Dehydratase (TDPGDH), EC 4.2.1.46
   dTDP-glucose(2-) → dTDP-4-dehydro-6-deoxy-alpha-D-glucose(2-) + H2O  (cytosol)
   Genes: Blon_2390

ROS detoxification
1. hydrogen peroxide reductase (thioredoxin) (THIORDXi), EC 1.11.1.7
   Hydrogen peroxide + Reduced thioredoxin → 2 H2O + Oxidized thioredoxin  (cytosol)
   Genes: Blon_2077

Cellular maintenance
1. ATP maintenance requirement (ngam)
   ATP + H2O → ADP + H+ + phosphate  (cytosol)

Biomass formation
1. Biomass_growth_AGORA
   0.0078094 acyl carrier protein + 0.092476 Peptidoglycan polymer (n subunits) + 0.50006 L-alanine + 0.0078094 S-Adenosyl-L-methionine + 0.28827 L-argininium(1+) + 0.23468 L-asparagine + 0.23468 L-aspartate(1-) + 40.1701 ATP + 0.0078094 calcium(2+) + 0.0078094 Chloride + 0.0078094 CoA + 0.0078094 Co2+ + 0.12988 CTP + 0.0078094 Cu2+ + 0.08898 L-cysteine + 0.011747 dATP + 0.011747 dCTP + 0.011747 dGTP + DNA replication + 0.011747 dTTP + 0.0078094 FAD + 0.0078094 Fe2+ + 0.0078094 Fe3+ + 0.25601 L-glutamine + 0.25601 L-glutamate(1-) + 0.5958 Glycine + 0.2091 GTP + 34.7965 H2O + 0.092623 L-histidine + 0.28255 L-isoleucine + 0.0078094 potassium + 0.43866 L-leucine + 0.33355 L-lysinium(1+) + 0.14934 L-methionine + 0.0078094 magnesium + 0.0078094 Mn2+ + 0.0078094 NAD+ + 0.0078094 NADP+ + 0.18056 L-phenylalanine + 0.21543 L-proline + Protein biosynthesis + 0.0078094 Pyridoxal 5-phosphate + 0.0078094 Riboflavin + RNA transcription + 0.2097 L-serine + 0.0078094 sulfate + 0.24665 L-threonine + 0.055157 L-tryptophan + 0.13425 L-tyrosine + 0.092476 Undecaprenyl diphosphate + 0.14027 UTP + 0.4116 L-valine + 0.0078094 Zinc → 0.092476 Peptidoglycan polymer (n-1 subunits) + 40 ADP + 0.0078094 apoprotein + Produced biomass + 40 H+ + 39.9922 phosphate + 0.6024 Diphosphate  (cytosol)
2. Biomass_growth_Schopping
   0.000223 10-Formyltetrahydrofolate + 0.000223 5-Methyltetrahydrofolate + 0.000279 Acetyl-CoA + 0.507959 L-alanine + 0.000223 S-Adenosyl-L-methionine + 0.295197 L-argininium(1+) + 0.166976 L-asparagine + 0.311355 L-aspartate(1-) + 20.0314 ATP + 2e-06 Biotin + 0.004681 calcium(2+) + 0.000223 chorismate + 0.004681 Chloride + 0.000168 CoA + 0.00312 Co2+ + 0.040848 CTP + 0.00312 Cu2+ + 0.048519 L-cysteine + 0.024416 dATP + 0.037396 dCTP + 0.0373963 dGTP + 0.024416 dTTP + 0.007021 Fe2+ + 0.007021 Fe3+ + 0.173917 L-glutamine + 0.290882 L-glutamate(1-) + 0.37212 Glycine + 0.052715 GTP + 15.2188 H2O + 0.11693 L-histidine + 0.259191 L-isoleucine + 0.175525 potassium + 0.420675 L-leucine + 0.17531 L-lysinium(1+) + 3.1e-05 Malonyl-CoA + 0.13065 L-methionine + 0.007801 magnesium + 0.000223 5,10-Methylenetetrahydrofolate + 0.00312 Mn2+ + 0.001787 NAD+ + 4.5e-05 NADH + 0.000112 NADP+ + 0.000335 NADPH + 0.011702 Ammonium + 0.167557 L-phenylalanine + 0.222668 L-proline + 0.000223 Pyridoxal 5-phosphate + 0.000223 Riboflavin + 0.274671 L-serine + 9.8e-05 Succinyl-CoA + 0.000223 5,6,7,8-Tetrahydrofolate + 0.000223 Thiamine diphosphate + 0.278511 L-threonine + 0.062542 L-tryptophan + 0.129147 L-tyrosine + 5.5e-05 Undecaprenyl diphosphate + 0.029901 UTP + 0.376184 L-valine + 0.00312 Zinc → 20 ADP + Produced biomass + 20 H+ + 19.9961 phosphate + 0.27849 Diphosphate  (cytosol)